Purine metabolism - Lacticaseibacillus rhamnosus LOCK908
KEGG pathway lrc00230
Organism: Lacticaseibacillus rhamnosus LOCK908 (Prokaryotes > Bacteria > Bacilli > Lacticaseibacillus)
Genes are placed on KEGG's reference pathway by orthology. The organism may not use every step.
Class: Metabolism > Nucleotide metabolism

## De novo purine biosynthesis, PRPP + glutamine => IMP (module M00048, complete in this genome)
1. 5-Phospho-alpha-D-ribose 1-diphosphate + L-Glutamine => 5-Phosphoribosylamine. 5-Phosphoribosylamine + Diphosphate + L-Glutamate <=> L-Glutamine + 5-Phospho-alpha-D-ribose 1-diphosphate + H2O (R01072, EC 2.4.2.14). Catalysed by amidophosphoribosyltransferase: LOCK908_1844.
2. 5-Phosphoribosylamine => 5'-Phosphoribosylglycinamide. ATP + 5-Phosphoribosylamine + Glycine <=> ADP + Orthophosphate + 5'-Phosphoribosylglycinamide (R04144, EC 6.3.4.13). Catalysed by phosphoribosylamine---glycine ligase: LOCK908_1839.
3. 5'-Phosphoribosylglycinamide => 5'-Phosphoribosyl-N-formylglycinamide. 10-Formyltetrahydrofolate + 5'-Phosphoribosylglycinamide <=> Tetrahydrofolate + 5'-Phosphoribosyl-N-formylglycinamide (R04325, EC 2.1.2.2). Catalysed by phosphoribosylglycinamide formyltransferase 1: LOCK908_1842.
4. 5'-Phosphoribosyl-N-formylglycinamide => 2-(Formamido)-N1-(5'-phosphoribosyl)acetamidine. ATP + 5'-Phosphoribosyl-N-formylglycinamide + L-Glutamine + H2O <=> ADP + Orthophosphate + 2-(Formamido)-N1-(5'-phosphoribosyl)acetamidine + L-Glutamate (R04463, EC 6.3.5.3). Catalysed by phosphoribosylformylglycinamidine synthase subunit PurS: LOCK908_1847; phosphoribosylformylglycinamidine synthase subunit PurQ / glutaminase: LOCK908_1846; phosphoribosylformylglycinamidine synthase subunit PurL: LOCK908_1845.
5. 2-(Formamido)-N1-(5'-phosphoribosyl)acetamidine => Aminoimidazole ribotide. ATP + 2-(Formamido)-N1-(5'-phosphoribosyl)acetamidine <=> ADP + Orthophosphate + Aminoimidazole ribotide (R04208, EC 6.3.3.1). Catalysed by phosphoribosylformylglycinamidine cyclo-ligase: LOCK908_1843.
6. Aminoimidazole ribotide => 5-Carboxyamino-1-(5-phospho-D-ribosyl)imidazole. ATP + Aminoimidazole ribotide + HCO3- <=> ADP + Orthophosphate + 5-Carboxyamino-1-(5-phospho-D-ribosyl)imidazole (R07404, EC 6.3.4.18). Catalysed by 5-(carboxyamino)imidazole ribonucleotide synthase: LOCK908_1178, LOCK908_1849.
7. 5-Carboxyamino-1-(5-phospho-D-ribosyl)imidazole <=> 1-(5-Phospho-D-ribosyl)-5-amino-4-imidazolecarboxylate (R07405, EC 5.4.99.18). Catalysed by 5-(carboxyamino)imidazole ribonucleotide mutase: LOCK908_1850.
8. 1-(5-Phospho-D-ribosyl)-5-amino-4-imidazolecarboxylate <=> 1-(5'-Phosphoribosyl)-5-amino-4-(N-succinocarboxamide)-imidazole. ATP + 1-(5-Phospho-D-ribosyl)-5-amino-4-imidazolecarboxylate + L-Aspartate <=> ADP + Orthophosphate + 1-(5'-Phosphoribosyl)-5-amino-4-(N-succinocarboxamide)-imidazole (R04591, EC 6.3.2.6). Catalysed by phosphoribosylaminoimidazole-succinocarboxamide synthase: LOCK908_1848.
9. 1-(5'-Phosphoribosyl)-5-amino-4-(N-succinocarboxamide)-imidazole <=> 1-(5'-Phosphoribosyl)-5-amino-4-imidazolecarboxamide. 1-(5'-Phosphoribosyl)-5-amino-4-(N-succinocarboxamide)-imidazole <=> Fumarate + 1-(5'-Phosphoribosyl)-5-amino-4-imidazolecarboxamide (R04559, EC 4.3.2.2). Catalysed by adenylosuccinate lyase: LOCK908_1179.
10. 1-(5'-Phosphoribosyl)-5-amino-4-imidazolecarboxamide => 1-(5'-Phosphoribosyl)-5-formamido-4-imidazolecarboxamide. 10-Formyltetrahydrofolate + 1-(5'-Phosphoribosyl)-5-amino-4-imidazolecarboxamide <=> Tetrahydrofolate + 1-(5'-Phosphoribosyl)-5-formamido-4-imidazolecarboxamide (R04560, EC 2.1.2.3). Catalysed by phosphoribosylaminoimidazolecarboxamide formyltransferase / IMP cyclohydrolase: LOCK908_1841.
11. 1-(5'-Phosphoribosyl)-5-formamido-4-imidazolecarboxamide <=> IMP. IMP + H2O <=> 1-(5'-Phosphoribosyl)-5-formamido-4-imidazolecarboxamide (R01127, EC 3.5.4.10). Catalysed by phosphoribosylaminoimidazolecarboxamide formyltransferase / IMP cyclohydrolase: LOCK908_1841.

## Guanine ribonucleotide biosynthesis, IMP => GDP,GTP (module M00050, complete in this genome)
1. IMP => Xanthosine 5'-phosphate. IMP + NAD+ + H2O <=> Xanthosine 5'-phosphate + NADH + H+ (R01130, EC 1.1.1.205). Catalysed by IMP dehydrogenase: LOCK908_0247.
2. Xanthosine 5'-phosphate => GMP. ATP + Xanthosine 5'-phosphate + Ammonia <=> AMP + Diphosphate + GMP (R01230, EC 6.3.5.2). Catalysed by GMP synthase (glutamine-hydrolysing): LOCK908_2030. Alternatively: ATP + Xanthosine 5'-phosphate + L-Glutamine + H2O <=> AMP + Diphosphate + GMP + L-Glutamate (R01231, EC 6.3.5.2). Catalysed by GMP synthase (glutamine-hydrolysing): LOCK908_2030.
3. GMP <=> GDP. ATP + GMP <=> ADP + GDP (R00332, EC 2.7.4.8). Catalysed by guanylate kinase: LOCK908_2080, LOCK908_1711.
4. GDP <=> GTP. ATP + GDP <=> ADP + GTP (R00330, EC 2.7.4.6). Catalysed by nucleoside-diphosphate kinase: LOCK908_0725.

## Adenine ribonucleotide biosynthesis, IMP => ADP,ATP (module M00049, complete in this genome)
1. IMP => N6-(1,2-Dicarboxyethyl)-AMP. GTP + IMP + L-Aspartate <=> GDP + Orthophosphate + N6-(1,2-Dicarboxyethyl)-AMP (R01135, EC 6.3.4.4). Catalysed by adenylosuccinate synthase: LOCK908_0136.
2. N6-(1,2-Dicarboxyethyl)-AMP => AMP. N6-(1,2-Dicarboxyethyl)-AMP <=> Fumarate + AMP (R01083, EC 4.3.2.2). Catalysed by adenylosuccinate lyase: LOCK908_1179.
3. AMP <=> ADP. ATP + AMP <=> 2 ADP (R00127, EC 2.7.4.3). Catalysed by adenylate kinase: LOCK908_2536.
4. ADP <=> ATP. ATP + NDP <=> ADP + Nucleoside triphosphate (R00331, EC 2.7.4.6). Catalysed by nucleoside-diphosphate kinase: LOCK908_0725.

## Deoxyribonucleotide biosynthesis, ADP/GDP/CDP/UDP => dATP/dGTP/dCTP/dUTP (module M00053, complete in this genome)
1. ADP => dADP. dADP + Thioredoxin disulfide + H2O <=> Thioredoxin + ADP (R02017, EC 1.17.4.1). Catalysed by ribonucleoside-diphosphate reductase alpha chain: LOCK908_1536; ribonucleoside-diphosphate reductase beta chain: LOCK908_1537.
2. dADP <=> dATP. ATP + dADP <=> ADP + dATP (R01137, EC 2.7.4.6). Catalysed by nucleoside-diphosphate kinase: LOCK908_0725.
3. New starting compound: GDP => dGDP. dGDP + Thioredoxin disulfide + H2O <=> GDP + Thioredoxin (R02019, EC 1.17.4.1). Catalysed by ribonucleoside-diphosphate reductase alpha chain: LOCK908_1536; ribonucleoside-diphosphate reductase beta chain: LOCK908_1537.
4. dGDP <=> dGTP. ATP + dGDP <=> ADP + dGTP (R01857, EC 2.7.4.6). Catalysed by nucleoside-diphosphate kinase: LOCK908_0725.
5. New starting compound: CDP => dCDP. dCDP + Thioredoxin disulfide + H2O <=> Thioredoxin + CDP (R02024, EC 1.17.4.1). Catalysed by ribonucleoside-diphosphate reductase alpha chain: LOCK908_1536; ribonucleoside-diphosphate reductase beta chain: LOCK908_1537.
6. dCDP => dCTP. ATP + dCDP <=> ADP + dCTP (R02326, EC 2.7.4.6). Catalysed by nucleoside-diphosphate kinase: LOCK908_0725.
7. New starting compound: UDP => dUDP. dUDP + Thioredoxin disulfide + H2O <=> Thioredoxin + UDP (R02018, EC 1.17.4.1). Catalysed by ribonucleoside-diphosphate reductase alpha chain: LOCK908_1536; ribonucleoside-diphosphate reductase beta chain: LOCK908_1537.
8. dUDP => dUTP. ATP + dUDP <=> ADP + dUTP (R02331, EC 2.7.4.6). Catalysed by nucleoside-diphosphate kinase: LOCK908_0725.

## Guanine ribonucleotide degradation, GMP => Urate (module M00959, partly present)
1. GMP => Guanosine. Reaction R01227. No gene is listed for this step.
2. Guanosine <=> Guanine. Guanosine + Orthophosphate <=> Guanine + alpha-D-Ribose 1-phosphate (R02147, EC 2.4.2.1). Catalysed by purine-nucleoside phosphorylase: LOCK908_0313.
3. Guanine => Xanthine. Guanine + H2O <=> Xanthine + Ammonia (R01676, EC 3.5.4.3). Catalysed by guanine deaminase: LOCK908_1195.
4. Xanthine => Urate. Reaction R02103 or R02107. No gene is listed for this step.

## Further reactions
  Adenosine => Inosine. Adenosine + H2O <=> Inosine + Ammonia (R01560, EC 3.5.4.4). Catalysed by adenosine deaminase: LOCK908_2263.
  Inosine <=> Hypoxanthine. Inosine + Orthophosphate <=> Hypoxanthine + alpha-D-Ribose 1-phosphate (R01863, EC 2.4.2.1). Catalysed by purine-nucleoside phosphorylase: LOCK908_0313.
  D-Ribose 5-phosphate => 5-Phospho-alpha-D-ribose 1-diphosphate. ATP + D-Ribose 5-phosphate <=> AMP + 5-Phospho-alpha-D-ribose 1-diphosphate (R01049, EC 2.7.6.1). Catalysed by ribose-phosphate pyrophosphokinase: LOCK908_2643, LOCK908_2959.
  1-(5'-Phosphoribosyl)-5-amino-4-imidazolecarboxamide <=> 5-Amino-4-imidazolecarboxyamide. 1-(5'-Phosphoribosyl)-5-amino-4-imidazolecarboxamide + Diphosphate <=> 5-Amino-4-imidazolecarboxyamide + 5-Phospho-alpha-D-ribose 1-diphosphate (R04378, EC 2.4.2.7). Catalysed by adenine phosphoribosyltransferase: LOCK908_1634.
  Hypoxanthine => IMP. IMP + Diphosphate <=> Hypoxanthine + 5-Phospho-alpha-D-ribose 1-diphosphate (R01132, EC 2.4.2.8). Catalysed by hypoxanthine phosphoribosyltransferase: LOCK908_2592.
  Adenine <=> Deoxyadenosine. Deoxyadenosine + Orthophosphate <=> Adenine + 2-Deoxy-D-ribose 1-phosphate (R02557, EC 2.4.2.1). Catalysed by purine-nucleoside phosphorylase: LOCK908_0313.
  dAMP <=> dADP. ATP + dAMP <=> ADP + dADP (R01547, EC 2.7.4.3). Catalysed by adenylate kinase: LOCK908_2536.
  Deoxyadenosine => Deoxyinosine. Deoxyadenosine + H2O <=> Deoxyinosine + Ammonia (R02556, EC 3.5.4.4). Catalysed by adenosine deaminase: LOCK908_2263.
  Deoxyinosine <=> Hypoxanthine. Deoxyinosine + Orthophosphate <=> Hypoxanthine + 2-Deoxy-D-ribose 1-phosphate (R02748, EC 2.4.2.1). Catalysed by purine-nucleoside phosphorylase: LOCK908_0313.
  AMP <=> Adenine. AMP + Diphosphate <=> Adenine + 5-Phospho-alpha-D-ribose 1-diphosphate (R00190, EC 2.4.2.7). Catalysed by adenine phosphoribosyltransferase: LOCK908_1634.
  Adenosine <=> Adenine. Adenosine + Orthophosphate <=> Adenine + alpha-D-Ribose 1-phosphate (R01561, EC 2.4.2.1). Catalysed by purine-nucleoside phosphorylase: LOCK908_0313.
  Xanthine => Xanthosine 5'-phosphate. Xanthosine 5'-phosphate + Diphosphate <=> Xanthine + 5-Phospho-alpha-D-ribose 1-diphosphate (R02142, EC 2.4.2.22, 2.4.2.8). Catalysed by hypoxanthine phosphoribosyltransferase: LOCK908_2592; xanthine phosphoribosyltransferase: LOCK908_1176.
  Xanthosine <=> Xanthine. Xanthosine + Orthophosphate <=> Xanthine + alpha-D-Ribose 1-phosphate (R02297, EC 2.4.2.1). Catalysed by purine-nucleoside phosphorylase: LOCK908_0313.
  ATP => dATP. dATP + Thioredoxin disulfide + H2O <=> ATP + Thioredoxin (R02014, EC 1.17.4.2). Catalysed by ribonucleoside-triphosphate reductase (thioredoxin): LOCK908_2350.
  ATP => dATP. ATP + Formate <=> dATP + CO2 + H2O (R11634, EC 1.1.98.6). Catalysed by ribonucleoside-triphosphate reductase (formate): LOCK908_0145.
  GMP => IMP. IMP + Ammonia + NADP+ <=> GMP + NADPH + H+ (R01134, EC 1.7.1.7). Catalysed by GMP reductase: LOCK908_0939.
  Guanine => GMP. GMP + Diphosphate <=> Guanine + 5-Phospho-alpha-D-ribose 1-diphosphate (R01229, EC 2.4.2.22, 2.4.2.8). Catalysed by hypoxanthine phosphoribosyltransferase: LOCK908_2592; xanthine phosphoribosyltransferase: LOCK908_1176.
  dGMP <=> dGDP. ATP + dGMP <=> ADP + dGDP (R02090, EC 2.7.4.8). Catalysed by guanylate kinase: LOCK908_2080, LOCK908_1711.
  N6-Succino-2-amino-2'-deoxyadenylate => dZMP. N6-Succino-2-amino-2'-deoxyadenylate <=> dZMP + Fumarate (R12851, EC 4.3.2.2). Catalysed by adenylosuccinate lyase: LOCK908_1179.
  dZMP => dZDP. dZMP + ATP <=> dZDP + ADP (R12852, EC 2.7.4.8). Catalysed by guanylate kinase: LOCK908_2080, LOCK908_1711.
  dZDP => dZTP. dZDP + ATP <=> dZTP + ADP (R12853, EC 2.7.4.6). Catalysed by nucleoside-diphosphate kinase: LOCK908_0725.
  Deoxyguanosine <=> Guanine. Deoxyguanosine + Orthophosphate <=> Guanine + 2-Deoxy-D-ribose 1-phosphate (R01969, EC 2.4.2.1). Catalysed by purine-nucleoside phosphorylase: LOCK908_0313.
  GTP => Guanosine 3'-diphosphate 5'-triphosphate. ATP + GTP <=> AMP + Guanosine 3'-diphosphate 5'-triphosphate (R00429, EC 2.7.6.5). Catalysed by GTP diphosphokinase / guanosine-3',5'-bis(diphosphate) 3'-diphosphatase: LOCK908_1606; GTP pyrophosphokinase: LOCK908_0930.
  Guanosine 3'-diphosphate 5'-triphosphate <=> Guanosine 3',5'-bis(diphosphate). Guanosine 3'-diphosphate 5'-triphosphate + H2O <=> Guanosine 3',5'-bis(diphosphate) + Orthophosphate (R03409, EC 3.6.1.11, 3.6.1.40). Catalysed by exopolyphosphatase / guanosine-5'-triphosphate,3'-diphosphate pyrophosphatase: LOCK908_2681, LOCK908_2683.
  Guanosine 3',5'-bis(diphosphate) <=> GDP. Guanosine 3',5'-bis(diphosphate) + H2O <=> GDP + Diphosphate (R00336, EC 3.1.7.2). Catalysed by GTP diphosphokinase / guanosine-3',5'-bis(diphosphate) 3'-diphosphatase: LOCK908_1606.
  GTP => dGTP. dGTP + Thioredoxin disulfide + H2O <=> GTP + Thioredoxin (R02020, EC 1.17.4.2). Catalysed by ribonucleoside-triphosphate reductase (thioredoxin): LOCK908_2350.
  GTP => dGTP. GTP + Formate <=> dGTP + CO2 + H2O (R11633, EC 1.1.98.6). Catalysed by ribonucleoside-triphosphate reductase (formate): LOCK908_0145.
  IDP <=> ITP. ATP + IDP <=> ADP + ITP (R00722, EC 2.7.4.6). Catalysed by nucleoside-diphosphate kinase: LOCK908_0725.
  ADP-ribose => D-Ribose 5-phosphate. ADP-ribose + H2O <=> AMP + D-Ribose 5-phosphate (R01054, EC 3.6.1.13, 3.6.1.-). Catalysed by ADP-ribose diphosphatase: LOCK908_1506, LOCK908_1350.
  alpha-D-Ribose 1-phosphate <=> D-Ribose 5-phosphate (R01057, EC 5.4.2.2, 5.4.2.7). Catalysed by phosphoglucomutase: LOCK908_0986; phosphopentomutase: LOCK908_0312, LOCK908_2415.
  dIDP <=> dITP. ATP + dIDP <=> ADP + dITP (R03530, EC 2.7.4.6). Catalysed by nucleoside-diphosphate kinase: LOCK908_0725.
  2',3'-Cyclic AMP => 3'-AMP. 2',3'-Cyclic AMP + H2O <=> 3'-AMP (R03537, EC 3.1.4.16). Catalysed by 2',3'-cyclic-nucleotide 2'-phosphodiesterase / 3'-nucleotidase: LOCK908_1422.
  3'-AMP => Adenosine. 3'-AMP + H2O <=> Adenosine + Orthophosphate (R01562, EC 3.1.3.6). Catalysed by 2',3'-cyclic-nucleotide 2'-phosphodiesterase / 3'-nucleotidase: LOCK908_1422.
  2',3'-Cyclic GMP => Guanosine 3'-phosphate. 2',3'-Cyclic GMP + H2O <=> Guanosine 3'-phosphate (R05135, EC 3.1.4.16). Catalysed by 2',3'-cyclic-nucleotide 2'-phosphodiesterase / 3'-nucleotidase: LOCK908_1422.
  Guanosine 3'-phosphate => Guanosine. Guanosine 3'-phosphate + H2O <=> Guanosine + Orthophosphate (R02148, EC 3.1.3.6). Catalysed by 2',3'-cyclic-nucleotide 2'-phosphodiesterase / 3'-nucleotidase: LOCK908_1422.

## Modules complete in this genome
  De novo purine biosynthesis, PRPP + glutamine => IMP (M00048)
  Adenine ribonucleotide biosynthesis, IMP => ADP,ATP (M00049)
  Guanine ribonucleotide biosynthesis, IMP => GDP,GTP (M00050)
  Deoxyribonucleotide biosynthesis, ADP/GDP/CDP/UDP => dATP/dGTP/dCTP/dUTP (M00053)
  PRPP biosynthesis, ribose-5P => PRPP (M00005)
